iMF721 4 April 2014 (combogenomics/PhTAC125_metabolic_reconstruction): Alanine, aspartate and glutamate metabolism
Organism: an organism or community that the file does not name
19 reactions and 24 genes.
The model file names no subsystems; reactions are grouped by the subsystem or pathway that their identifiers have in BiGG, VMH, KEGG or MetaCyc, so a group may be only a fragment of its pathway.

reaction | equation | compartment | EC | gene rule | PMID
L-1-Pyrroline-5-carboxylate:NAD+ oxidoreductase | 2 H2O + NAD + 1-Pyrroline-5-carboxylate <=> NADH + L-Glutamate + H+ | cytosol | 1.5.1.12 | PSHAa2264 | -
L-Glutamine amidohydrolase | H2O + L-Glutamine <=> NH3 + L-Glutamate | cytosol | 3.5.1.38 | PSHAa2335 | -
L-Glutamate:ammonia ligase (ADP-forming) | ATP + NH3 + L-Glutamate => ADP + Phosphate + L-Glutamine + H+ | cytosol | 6.3.1.2 | PSHAa0166 | -
L-Glutamine:D-fructose-6-phosphate aminotransferase (hexose | L-Glutamine + D-fructose-6-phosphate <=> L-Glutamate + D-Glucosamine phosphate | cytosol | 2.6.1.16 | PSHAa2994 | -
L-Glutamate 1-carboxy-lyase | L-Glutamate + H+ => CO2 + GABA | cytosol | 4.1.1.19 | PSHAa2293 | -
L-Glutamate:NAD+ oxidoreductase (deaminating) | H2O + NAD + L-Glutamate <=> NADH + NH3 + 2-Oxoglutarate + H+ | cytosol | 1.4.1.2 | PSHAa1670 | -
L-Aspartate:2-oxoglutarate aminotransferase | 2-Oxoglutarate + L-Aspartate <=> L-Glutamate + Oxaloacetate | cytosol | 2.6.1.1 | (PSHAa1323) or (PSHAa0956) or (PSHAa0059) | -
L-Glutamate:NADP+ oxidoreductase (transaminating) | NADP + 2 L-Glutamate <=> NADPH + 2-Oxoglutarate + L-Glutamine + H+ | cytosol | 1.4.1.13 | PSHAb0127 and PSHAb0128 | -
L-Glutamate:NADP+ oxidoreductase (deaminating) | H2O + NADP + L-Glutamate <=> NADPH + NH3 + 2-Oxoglutarate + H+ | cytosol | 1.4.1.4 | PSHAa1392 | -
L-aspartate:L-glutamine amido-ligase (AMP-forming) | H2O + ATP + L-Aspartate + L-Glutamine => PPi + AMP + L-Glutamate + L-Asparagine | cytosol | 6.3.5.4 | PSHAa1440 | -
L-Asparagine amidohydrolase | H2O + L-Asparagine => NH3 + L-Aspartate | cytosol | 3.5.1.1 | (PSHAa1728) or (PSHAa2185) | -
L-Aspartic acid:oxygen oxidoreductase (deaminating) | H2O + O2 + L-Aspartate => NH3 + H2O2 + Oxaloacetate | cytosol | 1.4.3.2 | PSHAa0725 | -
L-Citrulline:L-aspartate ligase (AMP-forming) | ATP + L-Aspartate + Citrulline <=> PPi + AMP + L-Argininosuccinate | cytosol | 6.3.4.5 | PSHAa2288 | -
N-(L-Argininosuccinate) arginie-lyase | L-Argininosuccinate <=> L-Arginine + Fumarate | cytosol | 4.3.2.1 | PSHAa2287 | -
L-Aspartate:ammonia ligase (AMP-forming) | ATP + NH3 + L-Aspartate => PPi + AMP + L-Asparagine | cytosol | 6.3.1.1, 6.3.5.4 | PSHAa2796 | -
L-Aspartate 4-carboxy-lyase | L-Aspartate + H+ <=> L-Alanine + CO2 | cytosol | 4.1.1.12 | GapFill | -
L-Alanine:NAD+ oxidoreductase (deaminating) | H2O + NAD + L-Alanine <=> NADH + NH3 + Pyruvate + H+ | cytosol | 1.4.1.1 | PSHAa1718 | -
Succinate-semialdehyde:NADP+ oxidoreductase | H2O + NADP + 4-Oxobutanoate <=> NADPH + Succinate + 2 H+ | cytosol | 1.2.1.16, 1.2.1.79 | (PSHAa2665) or (PSHAa1590) or (PSHAa2402) | -
Succinate-semialdehyde:NAD+ oxidoreductase | H2O + NAD + 4-Oxobutanoate <=> NADH + Succinate + 2 H+ | cytosol | 1.2.1.24 | (PSHAa1590) or (PSHAa2402) | -

Genes: PSHAa2287, PSHAa2335, PSHAa2264, PSHAa0166, PSHAa2665, PSHAa1590, PSHAa2402, PSHAa1718, PSHAa0725, PSHAa2293, PSHAa1670, PSHAa2994, PSHAa1323, PSHAa0956, PSHAa0059, PSHAa1440, PSHAa2288, PSHAb0127, PSHAb0128, PSHAa2796, PSHAa1392, PSHAa1728, PSHAa2185, GapFill